553199.9 (emmamglass/PATHGENN): Fatty Acid Degradation
Organism: Cutibacterium acnes SK137
7 reactions and 12 genes.
The model file names no subsystems; reactions are grouped by the subsystem or pathway that their identifiers have in BiGG, VMH, KEGG or MetaCyc, so a group may be only a fragment of its pathway.
The model names genes by KEGG entries, such as gtn:GTNG_3338. These are probably homologs, not this organism's own genes.

1. Butanoyl-CoA:oxygen 2-oxidoreductase, EC 1.3.3.6, 1.3.8.1, 1.3.99.-
   FAD + Butyryl-CoA ⇌ Crotonyl-CoA + FADH2  (cytosol)
   Genes: gtn:GTNG_3338 or cdo:CDOO_09020 or fnu:FN1424

2. Probable Enoyl-Coa Hydratase/Isomerase, EC 4.2.1.-, 4.2.1.17, 4.2.1.55
   H2O + Crotonyl-CoA ⇌ (S)-3-Hydroxybutyryl-CoA  (cytosol)
   Genes: dex:HWD60_13890 or pak:HMPREF0675_4955

3. primary_alcohol:NAD+ oxidoreductase, EC 1.1.1.1, 1.1.1.71
   1-Alcohol + NAD ⇌ RCHO + NADH + H+  (cytosol)
   Genes: lbi:LEPBI_I3293 or reh:H16_B1699 or pac:PPA0539 or bul:BW21_1944 or wei:EQG49_11970 or msg:MSMEI_6651

4. Aldehyde:NAD+ oxidoreductase, EC 1.2.1.3, 1.2.1.5
   H2O + NAD + RCHO ⇌ Fatty acid + NADH + 2 H+  (cytosol)
   Genes: sld:T261_0279

5. Lauroyl-CoA:(acceptor) 2,3-oxidoreductase, EC 1.3.3.6, 1.3.99.-, 1.3.99.13
   FADH2 + (2E)-Dodecenoyl-CoA → Lauroyl-CoA + FAD  (cytosol)
   Genes: cdo:CDOO_09020

6. Octanoyl-CoA:oxygen 2-oxidoreductase, EC 1.3.3.6, 1.3.99.-, 1.3.99.13
   FADH2 + (2E)-Octenoyl-CoA → Octanoyl-CoA + FAD  (cytosol)
   Genes: cdo:CDOO_09020

7. Decanoyl-CoA:(acceptor) 2,3-oxidoreductase, EC 1.3.3.6, 1.3.99.-, 1.3.99.13
   FADH2 + (2E)-Decenoyl-CoA → Decanoyl-CoA + FAD  (cytosol)
   Genes: cdo:CDOO_09020